ABC transporters - Acetobacter pasteurianus IFO 3283-03
KEGG pathway apf02010
Organism: Acetobacter pasteurianus IFO 3283-03 (Prokaryotes > Bacteria > Alphaproteobacteria > Acetobacter)
Genes are placed on KEGG's reference pathway by orthology. The organism may not use every step.
Class: Environmental Information Processing > Membrane transport

The ATP-binding cassette (ABC) transporters form one of the largest known protein families, and are widespread in bacteria, archaea, and eukaryotes. They couple ATP hydrolysis to active transport of a wide variety of substrates such as ions, sugars, lipids, sterols, peptides, proteins, and drugs. The structure of a prokaryotic ABC transporter usually consists of three components; typically two integral membrane proteins each having six transmembrane segments, two peripheral proteins that bind and hydrolyze ATP, and a periplasmic (or lipoprotein) substrate-binding protein. Many of the genes for the three components form operons as in fact observed in many bacterial and archaeal genomes. On the other hand, in a typical eukaryotic ABC transporter, the membrane spanning protein and the ATP-binding protein are fused, forming a multi-domain protein with the membrane-spanning domain (MSD) and the nucleotide-binding domain (NBD).

Interactions and regulation (reference wiring, genes placed by orthology)
* Key: -> activation, -| inhibition, => induced expression, =| repressed expression, --- binding, -+- dissociation, ..> indirect effect, -/- lost interaction, ... state change.
* Sulfate/Thiosulfate is linked to the complex of cysA + cysW + cysT (relation type not given)
* Orthophosphate is linked to the complex of pstB + pstA + pstC + APA03_03190 [pstS]/APA03_10340 [pstS] (relation type not given)
* Lipopolysaccharide is linked to the complex of APA03_04100 [wzt]/APA03_23050 [wzt] + APA03_04110 [wzm]/APA03_23040 [wzm] (relation type not given)
* Alkanesulfonate is linked to the complex of APA03_09590 [ssuB]/APA03_13680 [ssuB] + APA03_09580 [ssuC]/APA03_13690 [ssuC] + APA03_09570 [ssuA]/APA03_13670 [ssuA] (relation type not given)
* Lipoprotein is linked to the complex of lolD + lolCE (relation type not given)
* Heme is linked to ccmC (relation type not given)
* Betaine/Choline/L-Proline is linked to APA03_11790 [proX] (relation type not given)
* D-Methionine is linked to the complex of APA03_21910 [metN] + APA03_21900 [metI] + APA03_21920 [metQ] (relation type not given)
* Urea is linked to the complex of APA03_01620 [urtE]/APA03_23290 [urtE] + APA03_01610 [urtD]/APA03_23300 [urtD] + APA03_01600 [urtC]/APA03_23310 [urtC] + APA03_01590 [urtB]/APA03_23320 [urtB] + APA03_01580 [urtA]/APA03_23330 [urtA] (relation type not given)
* Phospholipid is linked to the complex of APA03_06950 [mlaF]/APA03_08840 [mlaF]/APA03_24390 [mlaF] + APA03_06960 [mlaE]/APA03_08830 [mlaE]/APA03_24380 [mlaE] + ttg2D/ttg1D + ttg2C/APA03_08850 [mlaD]/APA03_24400 [mlaD] (relation type not given)

Genes
* APA03_01350: thiosulphate-binding protein [K23163]
* cysT (APA03_01300): sulfate transporter permease protein CysT [K02046]
* cysW (APA03_01290): sulfate transporter permease protein CysW [K02047]
* cysA (APA03_01280): sulfate transporter ATP-binding protein CysA [K02045; EC 7.3.2.3]
* APA03_09570: nitrate/sulfonate/bicarbonate transporter substrate-binding periplasmic protein [K15553]
* APA03_13670: aliphatic sulphonate transporter substrate-binding periplasmic protein [K15553]
* APA03_09580: nitrate/sulfonate/bicarbonate transporter permease protein [K15554]
* APA03_13690: aliphatic sulfonates transporter permease protein [K15554]
* APA03_09590: nitrate/sulfonate/bicarbonate transporter ATP-binding protein [K15555; EC 7.6.2.14]
* APA03_13680: aliphatic sulfonates transporter ATP-binding protein [K15555; EC 7.6.2.14]
* APA03_11790: glycine/betaine transporter substrate-binding periplasmic protein [K02002]
* ttg2D (APA03_02140): toluene transporter auxiliary component Ttg2D [K07323]
* ttg1D (APA03_03960): toluene transporter auxiliary component Ttg1D [K07323]
* ttg2C (APA03_02300): toluene transporter substrate-binding periplasmic protein Ttg2C [K02067]
* APA03_08850: ABC transporter substrate-binding periplasmic protein [K02067]
* ttg2C (APA03_11370): toluene transporter substrate-binding periplasmic protein Ttg2C [K02067]
* APA03_24400: paraquat-inducible protein [K02067]
* APA03_06960: ABC transporter permease protein [K02066]
* APA03_08830: ABC transporter permease protein [K02066]
* APA03_24380: ABC transporter permease protein [K02066]
* APA03_06950: ABC transporter ATP-binding protein [K02065]
* APA03_08840: ABC transporter ATP-binding protein [K02065]
* APA03_24390: ABC transporter ATP-binding protein [K02065]
* APA03_03190: phosphate-binding periplasmic protein [K02040]
* APA03_10340: phosphate-binding periplasmic protein [K02040]
* pstC (APA03_24790): phosphate transporter permease protein PstC [K02037]
* pstA (APA03_24780): phosphate transporter permease protein PstA [K02038]
* pstB (APA03_24770): phosphate transporter ATP-binding protein PstB [K02036; EC 7.3.2.1]
* APA03_21920: D-methionine transporter substrate-binding periplasmic protein [K02073]
* APA03_21900: D-methionine transporter permease protein [K02072]
* APA03_21910: D-methionine transporter ATP-binding protein [K02071]
* APA03_01580: amide-urea transporter substrate-binding periplasmic protein [K11959]
* APA03_23330: urea short-chain amide or branched-chain amino acid transporter periplasmic substrate-binding protein [K11959]
* APA03_01590: amide-urea transporter permease protein [K11960]
* APA03_23320: urea short-chain amide or branched-chain amino acid transporter permease protein [K11960]
* APA03_01600: amide-urea transporter permease protein [K11961]
* APA03_23310: urea short-chain amide or branched-chain amino acid transporter permease protein [K11961]
* APA03_01610: amide-urea transporter ATP-binding protein [K11962]
* APA03_23300: urea short-chain amide or branched-chain amino acid transporter ATP-binding protein [K11962]
* APA03_01620: amide-urea transporter ATP-binding protein [K11963]
* APA03_23290: urea short-chain amide or branched-chain amino acid transporter ATP-binding protein [K11963]
* APA03_04110: polysaccharide/O-antigene exporter permease protein [K09690]
* APA03_23040: polysaccharide/O-antigene exporter permease protein [K09690]
* APA03_04100: O-antigene exporter ATP-binding protein [K09691; EC 7.5.2.14]
* APA03_23050: polysaccharide/O-antigene exporter ATP-binding protein [K09691; EC 7.5.2.14]
* lolCE (APA03_16260): lipoprotein releasing system transmembrane protein LolC/E [K09808]
* lolD (APA03_16250): lipoprotein releasing system ATP-binding protein LolD [K09810; EC 7.6.2.-]
* APA03_08980: hypothetical protein [K02196]
* ccmC (APA03_08990): heme exporter protein [K02195]

Compounds on the reference map, across all species
Orthophosphate; L-Glutamate; D-Glucose; Heme; Manganese; Glycine; Zinc cation; L-Alanine; L-Lysine; L-Aspartate; Glutathione; Sulfate; L-Arginine; L-Glutamine; L-Serine; Copper; L-Ornithine; L-Phenylalanine; Urea; Nitrite; Sucrose; sn-Glycerol 3-phosphate; D-Fructose; Oligopeptide; Dipeptide; Choline; Glycerol; Biotin; D-Ribose; L-Leucine; Putrescine; L-Histidine; myo-Inositol; N-Acetyl-D-glucosamine; L-Proline; L-Amino acid; D-Mannose; Cobalt ion; D-Xylose; L-Valine; Cellobiose; L-Threonine; Maltose; Adenosine; Lactose; Nitrate; Taurine; Riboflavin; L-Arabinose; HCO3-; Nickel; Inosine; Uridine; Spermidine; Thiosulfate; Deoxyguanosine; D-Galacturonate; Lipopolysaccharide; Thiamine; Xylitol; Guanosine; Mannitol; L-Isoleucine; 5-Aminolevulinate; Pectate; Cytidine; Carnitine; L-Cystine; Raffinose; Erythritol; Deoxyuridine; Deoxyadenosine; Betaine; D-Sorbitol; D-Methionine; Phospholipid; Deoxycytidine; Choline sulfate; Cyclomaltodextrin; alpha,alpha-Trehalose; Orthophosphoric monoester; Hydroxyproline; Inositol 1-phosphate; 4-Trimethylammoniobutanoate; 4-Amino-5-hydroxymethyl-2-methylpyrimidine; Sodium cation; Cyanate; D-Allose; Phthalate; Xylobiose; Bacitracin; Chitobiose; Nopaline; D-Rhamnose; Xanthosine; Lipoprotein; Maltotriose; Maltodextrin; Oleandomycin; Isomaltotriose; Digalacturonate; 2-Aminoethylphosphonate; Galactose oligosaccharide; Methyl beta-D-galactoside; (E)-4-(Trimethylammonio)but-2-enoate; Octopine; Ciprofloxacin; Melibiose; Deoxyinosine; Vitamin B12; Fe(III)hydroxamate; Fe(III)dicitrate; Fe-enterobactin; Molybdate; Norfloxacin; Capsular polysaccharide; Lipo-oligosaccharide; Teichoic acid; Hemine; Sparfloxacin; Moxifloxacin; Polymyxin B; Colistin sulfate; Fe2+; Fe3+; Alkanesulfonate; Coelichelin; AI-2; Mannopine; Nickel(2+); N-Formyl-4-amino-5-aminomethyl-2-methylpyrimidine; alpha-1,5-L-Arabinobiose; alpha-1,5-L-Arabinotriose; alpha-1,5-L-Arabinotetraose; Aldotetraouronic acid; Tungstate; D-Galactofuranose; S-Methyl-L-cysteine; Maltotetraose
